Cardiolipin Biosynthesis CL(22:6(4Z,7Z,10Z,13Z,16Z,19Z)/16:0/20:4(5Z,8Z,11Z,14Z)/20:4(5Z,8Z,11Z,14Z)) (SMP0234320)

Organism: Homo sapiens
Category: Metabolite Pathway / Metabolic

Description
Cardiolipin (CL) is an important component of the inner mitochondrial membrane where it constitutes about 20% of the total lipid composition. It is essential for the optimal function of numerous enzymes that are involved in mitochondrial energy metabolism (Wikipedia). Cardiolipin biosynthesis occurs mainly in the mitochondria, but there also exists an alternative synthesis route for CDP-diacylglycerol that takes place in the endoplasmic reticulum. This second route may supplement this pathway. All membrane-localized enzymes are coloured dark green in the image. First, dihydroxyacetone phosphate (or glycerone phosphate) from glycolysis is used by the cytosolic enzyme glycerol-3-phosphate dehydrogenase [NAD(+)] to synthesize sn-glycerol 3-phosphate. Second, the mitochondrial outer membrane enzyme glycerol-3-phosphate acyltransferase esterifies an acyl-group to the sn-1 position of sn-glycerol 3-phosphate to form 1-acyl-sn-glycerol 3-phosphate (lysophosphatidic acid or LPA). Third, the enzyme 1-acyl-sn-glycerol-3-phosphate acyltransferase converts LPA into phosphatidic acid (PA or 1,2-diacyl-sn-glycerol 3-phosphate) by esterifying an acyl-group to the sn-2 position of the glycerol backbone. PA is then transferred to the inner mitochondrial membrane to continue cardiolipin synthesis. Fourth, magnesium-dependent phosphatidate cytidylyltransferase catalyzes the conversion of PA into CDP-diacylglycerol. Fifth, CDP-diacylglycerol--glycerol-3-phosphate 3-phosphatidyltransferase synthesizes phosphatidylglycerophosphate (PGP). Sixth, phosphatidylglycerophosphatase and protein-tyrosine phosphatase dephosphorylates PGP to form phosphatidylglycerol (PG). Last, cardiolipin synthase catalyzes the synthesis of cardiolipin by transferring a phosphatidyl group from a second CDP-diacylglycerol to PG. It requires a divalent metal cation cofactor.

Reactions among these elements
1. Cytidine triphosphate + PA(22:6(4Z,7Z,10Z,13Z,16Z,19Z)/16:0) => Pyrophosphate + CDP-DG(22:6(4Z,7Z,10Z,13Z,16Z,19Z)/16:0); catalyst: Phosphatidate cytidylyltransferase 2 (CDS2)
2. Dihydroxyacetone phosphate + NADH => Glycerol 3-phosphate + NAD; catalyst: Glycerol-3-phosphate dehydrogenase [NAD(+)], cytoplasmic (GPD1)
3. CDP-DG(22:6(4Z,7Z,10Z,13Z,16Z,19Z)/16:0) + Glycerol 3-phosphate => PGP(22:6(4Z,7Z,10Z,13Z,16Z,19Z)/16:0) + Cytidine monophosphate; catalyst: CDP-diacylglycerol--glycerol-3-phosphate 3-phosphatidyltransferase, mitochondrial (PGS1)
4. Docosahexaenoyl-CoA + Glycerol 3-phosphate => Coenzyme A + LysoPA(22:6(4Z,7Z,10Z,13Z,16Z,19Z)/0:0); catalyst: Glycerol-3-phosphate acyltransferase (GPAM)

Proteins
Glycerol-3-phosphate dehydrogenase [NAD(+)], cytoplasmic (GPD1, P21695); 1-Acyl-sn-glycerol-3-phosphate acyltransferase epsilon (AGPAT5, Q9NUQ2); Phosphatidate cytidylyltransferase 2 (CDS2, O95674); CDP-diacylglycerol--glycerol-3-phosphate 3-phosphatidyltransferase, mitochondrial (PGS1, Q32NB8); Phosphatidylglycerophosphatase and protein-tyrosine phosphatase 1 (PTPMT1, Q8WUK0); Cardiolipin synthase (CRLS1, Q9UJA2); Glycerol-3-phosphate acyltransferase

Genes in the diagram
GPAM

Metabolites
CDP-DG(20:4(5Z,8Z,11Z,14Z)/20:4(5Z,8Z,11Z,14Z)); CDP-DG(22:6(4Z,7Z,10Z,13Z,16Z,19Z)/16:0); Coenzyme A; Cytidine monophosphate; Cytidine triphosphate; Dihydroxyacetone phosphate; Docosahexaenoyl-CoA; Glycerol 3-phosphate; Hydrogen Ion; LysoPA(22:6(4Z,7Z,10Z,13Z,16Z,19Z)/0:0); NAD; NADH; PA(22:6(4Z,7Z,10Z,13Z,16Z,19Z)/16:0); PG(16:0/16:0); PGP(22:6(4Z,7Z,10Z,13Z,16Z,19Z)/16:0); Phosphate; Pyrophosphate; Water

References
PMID 16678169, PMID 21173190, PMID 22409430, PMID 18238778, PMID 16460752, PMID 24549054, PMID 7772607, PMID 14702039, PMID 17974005